One subsystem of AGORA2 Helicobacter pylori Hp H 19, a genome-scale metabolic model of Helicobacter pylori Hp H 19, version 2.01: 13 reactions and 17 genes.
Reactions are grouped by the subsystem they have in other AGORA2 strains.

reaction | equation | compartment | EC | gene rule | PMID
Lysine biosynthesis AAA pathway 2/AcetylCoA to Lysine | N2-Acetyl-L-aminoadipyl-delta-phosphate + Nicotinamide adenine dinucleotide phosphate - reduced -> N2-Acetyl-L-aminoadipate semialdehyde + Nicotinamide adenine dinucleotide phosphate + hydrogenphosphate | cytoplasm | - | AYS47_RS06710 or WP_000860867.1 | -
N2-(D-1-carboxylethyl)-L-lysine:NADP+ oxidoreductase (L-lysine-forming) | Water + Lysopine + Nicotinamide adenine dinucleotide phosphate <-> proton + L-lysine + Nicotinamide adenine dinucleotide phosphate - reduced + Pyruvate | cytoplasm | - | WP_000404566.1 or AYS47_RS06550 | -
lysine decarboxylase | proton + L-lysine -> 1,5-Diaminopentane + Carbon dioxide | cytoplasm | 4.1.1.18 | WP_001158536.1 or AYS47_RS03730 | -
4-hydroxy-tetrahydrodipicolinate synthase | L-Aspartate 4-semialdehyde + Pyruvate <-> 4-hydroxy-tetrahydrodipicolinate + Water + proton | cytoplasm | - | 992066.3.653.peg | -
4-hydroxy-tetrahydrodipicolinate reductase | 4-hydroxy-tetrahydrodipicolinate + proton + Nicotinamide adenine dinucleotide - reduced <-> Water + Nicotinamide adenine dinucleotide + 2,3,4,5-Tetrahydrodipicolinate | cytoplasm | - | 992066.3.811.peg | -
tetrahydrodipicolinate succinylase | Water + Succinyl-CoA + 2,3,4,5-Tetrahydrodipicolinate -> Coenzyme A + N-Succinyl-2-L-amino-6-oxoheptanedioate | cytoplasm | 2.3.1.117 | 992066.3.935.peg | -
succinyldiaminopimelate transaminase | 2-Oxoglutarate + N-Succinyl-LL-2,6-diaminoheptanedioate <-> L-glutamate + N-Succinyl-2-L-amino-6-oxoheptanedioate | cytoplasm | 2.6.1.17 | 992066.3.933_9.peg | -
N6-(L-1,3-Dicarboxypropyl)-L-lysine:NAD+ oxidoreductase | Water + Nicotinamide adenine dinucleotide + L-saccharopinate(1-) <-> L-allysine + L-glutamate + proton + Nicotinamide adenine dinucleotide - reduced | cytoplasm | - | WP_025445233.1 | -
N-acetyl-L,L-diaminopimelate deacetylase | Water + N6-Acetyl-LL-2,6-diaminoheptanedioate <-> LL-2,6-Diaminoheptanedioate + Acetate | cytoplasm | 3.5.1.47 | 992066.3.872_17.peg | -
diaminopimelate epimerase | LL-2,6-Diaminoheptanedioate <-> meso-2,6-Diaminoheptanedioate | cytoplasm | 5.1.1.7 | AYS47_RS04165 or WP_000232372.1 | -
diaminopimelate decarboxylase | meso-2,6-Diaminoheptanedioate + proton -> Carbon dioxide + L-lysine | cytoplasm | 4.1.1.20 | 992066.3.649_21.peg | -
succinyl-diaminopimelate desuccinylase | Water + N-Succinyl-LL-2,6-diaminoheptanedioate -> LL-2,6-Diaminoheptanedioate + Succinate | cytoplasm | 3.5.1.18 | 992066.3.431.peg | -
rxn01421 | 2-oxoadipate(2-) + Nicotinamide adenine dinucleotide + Ammonium <-> 2-aminomuconate(2-) + Water + proton + Nicotinamide adenine dinucleotide - reduced | cytoplasm | - | WP_001169405.1 | -

Genes: 992066.3.811.peg, 992066.3.653.peg, AYS47_RS06710, WP_000860867.1, WP_000404566.1, AYS47_RS06550, 992066.3.872_17.peg, 992066.3.649_21.peg, AYS47_RS04165, WP_000232372.1, WP_001158536.1, AYS47_RS03730, WP_025445233.1, 992066.3.431.peg, 992066.3.933_9.peg, 992066.3.935.peg, WP_001169405.1

Subsystem: Lysine metabolism